Reactions with no subsystem in an organism or community that the file does not name
Subsystem of Exchange-demand reaction (yun-vis/bionetdata), a genome-scale metabolic model of an organism or community that the file does not name. It holds 48 reactions.

- udpg[e] + udpg[e] + udpg[e] + udpg[e] + udpg[e] + udpg[e] + udpg[e] + udpg[e] + udpg[e] + udpg[e] + udpg[e] + udpg[e] + udpg[e] + udpg[e] + udpg[e] + udpg[e] + udpg[e] + udpg[e] + udpg[e] + udpg[e] + udpg[e] + udpg[e] → udpg[e] + udpg[e] + udpg[e] + udpg[e] + HC00001[c]. albumin Protein assembly, no gene assigned.
- HC00001[c] + HC00001[c] + HC00001[c] + HC00001[c] + HC00001[c] + HC00001[c] + HC00001[c] + HC00001[c] + HC00001[c] + HC00001[c] + HC00001[c] + HC00001[c] + HC00001[c] + HC00001[c] + HC00001[c] + HC00001[c] + HC00001[c] + HC00001[c] + HC00001[c] + HC00001[c] + HC00001[c] + HC00001[c] → HC00001[c] + HC00001[c] + HC00001[c] + HC00001[c] + HC00002[c]. serpin peptidase inhibitor, clade A (alpha-1 antiproteinase, antitrypsin), member 3 Protein assembly, no gene assigned.
- trdrd[c] + trdrd[c] + HC00001[c] → HC00001[c] + HC00001[c] + HC00001[c] + HC00001[c] + HC00001[c] + HC00001[c] + HC00001[c] + HC00001[c] + HC00001[c] + HC00001[c] + HC00001[c] + HC00001[c] + HC00001[c] + HC00001[c] + HC00001[c] + HC00001[c] + HC00001[c] + HC00001[c] + HC00001[c] + HC00001[c] + HC00001[c] + HC00001[c]. Protein degradation, no gene assigned.
- HC00001[c] + HC00001[l] + HC00001[l] → HC00001[l] + HC00001[l] + HC00001[l] + HC00001[l] + HC00001[l] + HC00001[l] + HC00001[l] + HC00001[l] + HC00001[l] + HC00001[l] + HC00001[l] + HC00001[l] + HC00001[l] + HC00001[l] + HC00001[l] + HC00001[l] + HC00001[l] + HC00001[l] + HC00001[l] + HC00001[l] + HC00001[l] + HC00001[l]. Protein degradation, no gene assigned.
- HC00001[l] + HC00001[l] + HC00002[c] → HC00002[c] + HC00002[c] + HC00002[c] + HC00002[c] + HC00002[c] + HC00002[c] + HC00002[c] + HC00002[c] + HC00002[c] + HC00002[c] + HC00002[c] + HC00002[c] + HC00002[c] + HC00002[c] + HC00002[c] + HC00002[c] + HC00002[c] + HC00002[c] + HC00002[c] + HC00002[c] + HC00002[c] + HC00002[c]. Protein degradation, no gene assigned.
- HC00002[c] + HC00002[c] + HC00002[c] + HC00002[c] + HC00002[c] + HC00002[c] + HC00002[c] + HC00002[c] + HC00002[c] + HC00002[c] + HC00002[c] + HC00002[c] + HC00002[c] + HC00002[c] + HC00002[c] + HC00002[c] + HC00002[c] + HC00002[c] + HC00002[c] + HC00002[c] + HC00002[c] + HC00002[c] → HC00002[c] + HC00002[c] + HC00002[c] + HC00002[c] + HC00003[c]. serpin peptidase inhibitor, clade A (alpha-1 antiproteinase, antitrypsin), member 1 Protein assembly, no gene assigned.
- HC00002[c] + HC00002[l] + HC00002[l] → HC00002[l] + HC00002[l] + HC00002[l] + HC00002[l] + HC00002[l] + HC00002[l] + HC00002[l] + HC00002[l] + HC00002[l] + HC00002[l] + HC00002[l] + HC00002[l] + HC00002[l] + HC00002[l] + HC00002[l] + HC00002[l] + HC00002[l] + HC00002[l] + HC00002[l] + HC00002[l] + HC00002[l] + HC00002[l]. Protein degradation, no gene assigned.
- HC00002[l] + HC00002[l] + HC00003[c] → HC00003[c] + HC00003[c] + HC00003[c] + HC00003[c] + HC00003[c] + HC00003[c] + HC00003[c] + HC00003[c] + HC00003[c] + HC00003[c] + HC00003[c] + HC00003[c] + HC00003[c] + HC00003[c] + HC00003[c] + HC00003[c] + HC00003[c] + HC00003[c] + HC00003[c] + HC00003[c] + HC00003[c] + HC00003[c]. Protein degradation, no gene assigned.
- HC00003[c] + HC00003[c] + HC00003[c] + HC00003[c] + HC00003[c] + HC00003[c] + HC00003[c] + HC00003[c] + HC00003[c] + HC00003[c] + HC00003[c] + HC00003[c] + HC00003[c] + HC00003[c] + HC00003[c] + HC00003[c] + HC00003[c] + HC00003[c] + HC00003[c] + HC00003[c] + HC00003[c] + HC00003[c] → HC00003[c] + HC00003[c] + HC00003[c] + HC00003[c] + HC00005[c]. apolipoprotein B Protein assembly, no gene assigned.
- HC00003[c] + HC00003[l] + HC00003[l] → HC00003[l] + HC00003[l] + HC00003[l] + HC00003[l] + HC00003[l] + HC00003[l] + HC00003[l] + HC00003[l] + HC00003[l] + HC00003[l] + HC00003[l] + HC00003[l] + HC00003[l] + HC00003[l] + HC00003[l] + HC00003[l] + HC00003[l] + HC00003[l] + HC00003[l] + HC00003[l] + HC00003[l] + HC00003[l]. Protein degradation, no gene assigned.
- HC00003[l] + HC00003[l] + HC00004[c] → HC00004[c] + HC00004[c] + HC00004[c] + HC00004[c] + HC00004[c] + HC00004[c] + HC00004[c] + HC00004[c] + HC00004[c] + HC00004[c] + HC00004[c] + HC00004[c] + HC00004[c] + HC00004[c] + HC00004[c] + HC00004[c] + HC00004[c] + HC00004[c] + HC00004[c] + HC00004[c]. Protein degradation, no gene assigned.
- HC00004[c] + HC00004[c] + HC00004[c] + HC00004[c] + HC00004[c] + HC00004[c] + HC00004[c] + HC00004[c] + HC00004[c] + HC00004[c] + HC00004[c] + HC00004[c] + HC00004[c] + his_L[c] + tyr_L[c] + tyr_L[c] + tyr_L[c] + trp_L[c] + trp_L[c] + trp_L[c] + trp_L[c] → trp_L[c] + trp_L[c] + trp_L[c] + trp_L[c] + trdrd[c]. ADF Protein assembly, no gene assigned.
- HC02222[m] + HC02222[m] + HC02222[m] + HC02222[m] + asn_L[c] + asn_L[c] + asn_L[c] + asn_L[c] + asn_L[c] + asn_L[c] + asn_L[c] + asn_L[c] + asn_L[c] + asn_L[c] + asn_L[c] + trp_L[c] + trp_L[c] + trp_L[c] + trp_L[c] → trp_L[c] + trp_L[c] + trp_L[c] + trp_L[c] + HC00006[c]. Apo-CIB Protein assembly, no gene assigned.
- HC00006[c] + HC00006[c] + HC00006[c] + HC00006[c] + asn_L[c] + asn_L[c] + asn_L[c] + asn_L[c] + asn_L[c] + asn_L[c] + asn_L[c] + asn_L[c] + asn_L[c] + asn_L[c] + ile_L[c] + ile_L[c] + trp_L[c] + trp_L[c] + trp_L[c] + trp_L[c] → trp_L[c] + trp_L[c] + trp_L[c] + trp_L[c] + HC00007[c]. Apo-CII Protein assembly, no gene assigned.
- trp_L[c] + trp_L[c] + HC00007[c] → HC00007[c] + HC00007[c] + HC00007[c] + HC00007[c] + asn_L[c] + asn_L[c] + asn_L[c] + asn_L[c] + asn_L[c] + asn_L[c] + asn_L[c] + asn_L[c] + asn_L[c] + asn_L[c] + ile_L[c] + ile_L[c] + trp_L[c] + trp_L[c] + trp_L[c] + trp_L[c]. Protein degradation, no gene assigned.
- trp_L[c] + trp_L[c] + HC00008[c] → HC00008[c] + HC00008[c] + HC00008[c] + HC00008[c] + HC00008[c] + HC00008[c] + HC00008[c] + HC00008[c] + HC00008[c] + HC00008[c] + HC00008[c] + HC00008[c] + his_L[c] + his_L[c] + his_L[c] + his_L[c] + his_L[c] + his_L[c] + his_L[c]. Protein degradation, no gene assigned.
- HC00005[c] + HC00005[c] + HC00005[c] + HC00005[c] + asn_L[c] + asn_L[c] + asn_L[c] + asn_L[c] + asn_L[c] + asn_L[c] + asn_L[c] + asn_L[c] + asn_L[c] + asn_L[c] + his_L[c] + his_L[c] + his_L[c] + his_L[c] + his_L[c] + his_L[c] + his_L[c] → his_L[c] + his_L[c] + his_L[c] + his_L[c] + HC01161[c]. NADH dehydrogenase (ubiquinone) 1, alpha/beta subcomplex, 1 Protein assembly, no gene assigned.
- HC00007[c] + HC00007[c] + HC00007[c] + HC00007[c] + HC00007[c] + HC00007[c] + HC00007[c] + HC00007[c] + HC00007[c] + HC00007[c] + HC00007[c] + HC00007[c] + his_L[c] + his_L[c] + his_L[c] + his_L[c] + his_L[c] + his_L[c] + his_L[c] → his_L[c] + his_L[c] + his_L[c] + his_L[c] + HC00008[c]. Apo-CIII Protein assembly, no gene assigned.
- his_L[c] + his_L[c] + HC00009[c] → HC00009[c] + HC00009[c] + HC00009[c] + HC00009[c] + asn_L[c] + asn_L[c] + asn_L[c] + asn_L[c] + asn_L[c] + asn_L[c] + asn_L[c] + asn_L[c] + asn_L[c] + asn_L[c] + asn_L[c] + asn_L[c] + asn_L[c] + asn_L[c] + asn_L[c] + asn_L[c] + asn_L[c] + asn_L[c]. Protein degradation, no gene assigned.
- HC00009[c] + HC00009[c] + HC00009[c] + HC00009[c] + HC00009[c] + HC00009[c] + HC00009[c] + HC00009[c] + HC00009[c] + HC00009[c] + HC00009[c] + HC00009[c] + HC00009[c] + HC00009[c] + HC00009[c] + HC00009[c] + HC00009[c] + HC00009[c] + HC00009[c] + HC00009[c] → HC00009[c] + HC00009[c] + HC00009[c] + HC00009[c] + HC00004[c]. Apo-AI Protein assembly, no gene assigned.
- HC00004[c] + HC00004[c] + HC00004[l] → HC00004[l] + HC00004[l] + HC00004[l] + HC00004[l] + HC00004[l] + HC00004[l] + HC00004[l] + HC00004[l] + HC00004[l] + HC00004[l] + HC00004[l] + HC00004[l] + HC00004[l] + HC00004[l] + HC00004[l] + HC00004[l] + HC00004[l] + HC00004[l] + HC00004[l] + HC00004[l]. Protein degradation, no gene assigned.
- HC00004[l] + HC00004[l] + HC00005[c] → HC00005[c] + HC00005[c] + HC00005[c] + HC00005[c] + HC00005[c] + HC00005[c] + HC00005[c] + HC00005[c] + HC00005[c] + HC00005[c] + HC00005[c] + HC00005[c] + HC00005[c] + HC00005[c] + HC00005[c] + HC00005[c] + HC00005[c] + HC00005[c] + HC00005[c] + HC00005[c] + HC00005[c] + HC00005[c]. Protein degradation, no gene assigned.
- HC00005[c] + HC00005[c] + HC00005[l] → HC00005[l] + HC00005[l] + HC00005[l] + HC00005[l] + HC00005[l] + HC00005[l] + HC00005[l] + HC00005[l] + HC00005[l] + HC00005[l] + HC00005[l] + HC00005[l] + HC00005[l] + HC00005[l] + HC00005[l] + HC00005[l] + HC00005[l] + HC00005[l] + HC00005[l] + HC00005[l] + HC00005[l] + HC00005[l]. Protein degradation, no gene assigned.
- HC00005[l] + HC00005[l] + HC00006[c] → HC00006[c] + HC00006[c] + HC00006[c] + HC00006[c] + asn_L[c] + asn_L[c] + asn_L[c] + asn_L[c] + asn_L[c] + asn_L[c] + asn_L[c] + asn_L[c] + asn_L[c] + asn_L[c] + asn_L[c] + trp_L[c] + trp_L[c] + trp_L[c] + trp_L[c]. Protein degradation, no gene assigned.
- HC01944[c] + HC01944[c] + HC01944[c] + HC01944[c] + asn_L[c] + asn_L[c] + asn_L[c] + asn_L[c] + asn_L[c] + asn_L[c] + asn_L[c] + asn_L[c] + asn_L[c] + asn_L[c] + asn_L[c] + asn_L[c] + asn_L[c] + asn_L[c] + asn_L[c] + asn_L[c] + asn_L[c] + asn_L[c] → asn_L[c] + asn_L[c] + asn_L[c] + asn_L[c] + HC00009[c]. Apo-E Protein assembly, no gene assigned.
- asn_L[c] + asn_L[c] + HC00009[l] → HC00009[l] + HC00009[l] + HC00009[l] + HC00009[l] + HC00009[l] + HC00009[l] + HC00009[l] + HC00009[l] + HC00009[l] + asn_L[l] + asn_L[l] + asn_L[l] + asn_L[l] + asn_L[l] + asn_L[l] + asn_L[l] + asn_L[l] + asn_L[l] + asn_L[l] + asn_L[l] + asn_L[l] + asn_L[l]. Protein degradation, no gene assigned.
- asn_L[l] + asn_L[l] + HC01852[c] → HC01852[c] + HC01852[c] + HC01852[c] + HC01852[c] + HC01852[c] + HC01852[c] + HC01852[c] + HC01852[c] + HC01852[c] + HC01852[c] + HC01852[c] + HC01852[c] + HC01852[c] + HC01852[c] + HC01852[c] + HC01852[c] + HC01852[c] + HC01852[c] + HC01852[c] + HC01852[c] + HC01852[c] + HC01852[c]. Protein degradation, no gene assigned.
- HC01852[c] + HC01852[c] + HC01852[c] + HC01852[c] + HC01852[c] + HC01852[c] + HC01852[c] + HC01852[c] + HC01852[c] + HC01852[c] + HC01852[c] + HC01852[c] + HC01852[c] + HC01852[c] + HC01852[c] + HC01852[c] + HC01852[c] + HC01852[c] + HC01852[c] + HC01852[c] + HC01852[c] + HC01852[c] → HC01852[c] + HC01852[c] + HC01852[c] + HC01852[c] + HC01939[c]. Haptoglobin Protein assembly, no gene assigned.
- HC01852[c] + HC01852[c] + HC01852[l] → HC01852[l] + HC01852[l] + HC01852[l] + HC01852[l] + HC01852[l] + HC01852[l] + HC01852[l] + HC01852[l] + HC01852[l] + HC01852[l] + HC01852[l] + HC01852[l] + HC01852[l] + HC01852[l] + HC01852[l] + HC01852[l] + HC01852[l] + HC01852[l] + HC01852[l] + HC01852[l] + HC01852[l] + HC01852[l]. Protein degradation, no gene assigned.
- HC01852[l] + HC01852[l] + HC01939[c] → HC01939[c] + HC01939[c] + HC01939[c] + HC01939[c] + HC01939[c] + HC01939[c] + HC01939[c] + HC01939[c] + HC01939[c] + HC01939[c] + HC01939[c] + HC01939[c] + HC01939[c] + HC01939[c] + HC01939[c] + HC01939[c] + HC01939[c] + HC01939[c] + HC01939[c] + HC01939[c] + HC01939[c] + HC01939[c]. Protein degradation, no gene assigned.
- HC01939[c] + HC01939[c] + HC01939[c] + HC01939[c] + HC01939[c] + HC01939[c] + HC01939[c] + HC01939[c] + HC01939[c] + HC01939[c] + HC01939[c] + HC01939[c] + HC01939[c] + HC01939[c] + HC01939[c] + HC01939[c] + HC01939[c] + HC01939[c] + HC01939[c] + HC01939[c] + HC01939[c] + HC01939[c] → HC01939[c] + HC01939[c] + HC01939[c] + HC01939[c] + HC01942[c]. Plasminogen Protein assembly, no gene assigned.
- HC01939[c] + HC01939[c] + HC01939[l] → HC01939[l] + HC01939[l] + HC01939[l] + HC01939[l] + HC01939[l] + HC01939[l] + HC01939[l] + HC01939[l] + HC01939[l] + HC01939[l] + HC01939[l] + HC01939[l] + HC01939[l] + HC01939[l] + HC01939[l] + HC01939[l] + HC01939[l] + HC01939[l] + HC01939[l] + HC01939[l] + HC01939[l] + HC01939[l]. Protein degradation, no gene assigned.
- HC01939[l] + HC01939[l] + HC01942[c] → HC01942[c] + HC01942[c] + HC01942[c] + HC01942[c] + HC01942[c] + HC01942[c] + HC01942[c] + HC01942[c] + HC01942[c] + HC01942[c] + HC01942[c] + HC01942[c] + HC01942[c] + HC01942[c] + HC01942[c] + HC01942[c] + HC01942[c] + HC01942[c] + HC01942[c] + HC01942[c] + HC01942[c] + HC01942[c]. Protein degradation, no gene assigned.
- HC01942[c] + HC01942[c] + HC01942[c] + HC01942[c] + HC01942[c] + HC01942[c] + HC01942[c] + HC01942[c] + HC01942[c] + HC01942[c] + HC01942[c] + HC01942[c] + HC01942[c] + HC01942[c] + HC01942[c] + HC01942[c] + HC01942[c] + HC01942[c] + HC01942[c] + HC01942[c] + HC01942[c] + HC01942[c] → HC01942[c] + HC01942[c] + HC01942[c] + HC01942[c] + HC01943[c]. Prothrombin Protein assembly, no gene assigned.
- HC01942[c] + HC01942[c] + HC01942[l] → HC01942[l] + HC01942[l] + HC01942[l] + HC01942[l] + HC01942[l] + HC01942[l] + HC01942[l] + HC01942[l] + HC01942[l] + HC01942[l] + HC01942[l] + HC01942[l] + HC01942[l] + HC01942[l] + HC01942[l] + HC01942[l] + HC01942[l] + HC01942[l] + HC01942[l] + HC01942[l] + HC01942[l] + HC01942[l]. Protein degradation, no gene assigned.
- HC01942[l] + HC01942[l] + HC01943[c] → HC01943[c] + HC01943[c] + HC01943[c] + HC01943[c] + HC01943[c] + HC01943[c] + HC01943[c] + HC01943[c] + HC01943[c] + HC01943[c] + HC01943[c] + HC01943[c] + HC01943[c] + HC01943[c] + HC01943[c] + HC01943[c] + HC01943[c] + HC01943[c] + HC01943[c] + HC01943[c] + HC01943[c] + HC01943[c]. Protein degradation, no gene assigned.
- HC01943[c] + HC01943[c] + HC01943[c] + HC01943[c] + HC01943[c] + HC01943[c] + HC01943[c] + HC01943[c] + HC01943[c] + HC01943[c] + HC01943[c] + HC01943[c] + HC01943[c] + HC01943[c] + HC01943[c] + HC01943[c] + HC01943[c] + HC01943[c] + HC01943[c] + HC01943[c] + HC01943[c] + HC01943[c] → HC01943[c] + HC01943[c] + HC01943[c] + HC01943[c] + HC01944[c]. T9 Protein assembly, no gene assigned.
- HC01943[c] + HC01943[c] + HC01943[l] → HC01943[l] + HC01943[l] + HC01943[l] + HC01943[l] + HC01943[l] + HC01943[l] + HC01943[l] + HC01943[l] + HC01943[l] + HC01943[l] + HC01943[l] + HC01943[l] + HC01943[l] + HC01943[l] + HC01943[l] + HC01943[l] + HC01943[l] + HC01943[l] + HC01943[l] + HC01943[l] + HC01943[l] + HC01943[l]. Protein degradation, no gene assigned.
- HC01943[l] + HC01943[l] + HC01944[c] → HC01944[c] + HC01944[c] + HC01944[c] + HC01944[c] + HC01944[c] + HC01944[c] + HC01944[c] + HC01944[c] + HC01944[c] + HC01944[c] + HC01944[c] + HC01944[c] + HC01944[c] + HC01944[c] + HC01944[c] + HC01944[c] + HC01944[c] + HC01944[c] + HC01944[c] + HC01944[c] + HC01944[c] + HC01944[c]. Protein degradation, no gene assigned.
- HC01944[c] + HC01944[c] + HC01944[l] → HC01944[l] + HC01944[l] + HC01944[l] + HC01944[l] + HC01944[l] + HC01944[l] + HC01944[l] + HC01944[l] + HC01944[l] + HC01944[l] + HC01944[l] + HC01944[l] + HC01944[l] + HC01944[l] + HC01944[l] + HC01944[l] + HC01944[l] + HC01944[l] + HC01944[l] + HC01944[l] + HC01944[l] + HC01944[l]. Protein degradation, no gene assigned.
- HC01944[l] + HC01944[l] + HC01161[c] → HC01161[c] + HC01161[c] + HC01161[c] + HC01161[c] + asn_L[c] + asn_L[c] + asn_L[c] + asn_L[c] + asn_L[c] + asn_L[c] + asn_L[c] + asn_L[c] + asn_L[c] + asn_L[c] + his_L[c] + his_L[c] + his_L[c] + his_L[c] + his_L[c] + his_L[c] + his_L[c]. Protein degradation, no gene assigned.
- his_L[c] + his_L[c] + HC02222[m] → HC02222[m] + HC02222[m] + HC02222[m] + HC02222[m] + HC02222[m] + HC02222[m] + HC02222[m] + arg_L[m] + asn_L[m] + cys_L[m] + cys_L[m] + cys_L[m] + cys_L[m] + cys_L[m] + cys_L[m] + cys_L[m] + cys_L[m] + cys_L[m] + cys_L[m] + his_L[m] + thr_L[m]. Protein degradation, no gene assigned.
- HC01161[c] + HC01161[c] + HC01161[c] + HC01161[c] + HC01161[c] + HC01161[c] + HC01161[c] + arg_L[m] + asn_L[m] + cys_L[m] + cys_L[m] + cys_L[m] + cys_L[m] + cys_L[m] + cys_L[m] + cys_L[m] + cys_L[m] + cys_L[m] + cys_L[m] + his_L[m] + thr_L[m] → thr_L[m] + thr_L[m] + thr_L[m] + thr_L[m] + HC02222[m]. ACP Protein assembly, no gene assigned.
- thr_L[m] + thr_L[m] + thr_L[m] + thr_L[m] + thr_L[m] + thr_L[m] + thr_L[m] + thr_L[m] + thr_L[m] + thr_L[m] + thr_L[m] + thr_L[m] + thr_L[m] + thr_L[m] + thr_L[m] + thr_L[m] + thr_L[m] + thr_L[m] + thr_L[m] + thr_L[m] + thr_L[m] + thr_L[m] → thr_L[m] + thr_L[m] + thr_L[m] + thr_L[m] + ggn[c]. glycogenin Protein assembly, no gene assigned.
- ggn[c] + ggn[c] + ggn[c] → ggn[c] + ggn[c] + ggn[c] + ggn[c] + ggn[c] + ggn[c] + ggn[c] + ggn[c] + ggn[c] + ggn[c] + ggn[c] + ggn[c] + ggn[c] + ggn[c] + ggn[c] + ggn[c] + ggn[c] + ggn[c] + ggn[c] + ggn[c] + ggn[c] + ggn[c]. Protein degradation, no gene assigned.
- HC00008[c] + HC00008[c] + HC00008[c] + HC00008[c] + HC00008[c] + HC00008[c] + HC00008[c] + HC00008[c] + HC00008[c] + HC00008[c] + HC00008[c] + HC00008[c] + HC00008[c] + HC00008[c] + HC00008[c] + HC00008[c] + HC00008[c] + HC00008[c] + HC00008[c] + HC00008[c] + HC00008[c] + HC00008[c] → HC00008[c] + HC00008[c] + HC00008[c] + HC00008[c] + HC01852[c]. Fibrinogen alpha chain Protein assembly, no gene assigned.
- trdrd[c] + trdrd[c] + trdrd[c] + trdrd[c] + trdrd[c] + trdrd[c] + trdrd[c] + trdrd[c] + trdrd[c] + trdrd[c] + trdrd[c] + trdrd[c] + trdrd[c] + trdrd[c] + trdrd[c] + trdrd[c] + trdrd[c] + trdrd[c] + trdrd[c] + trdrd[c] + trdrd[c] + trdrd[c] → trdrd[c] + trdrd[c] + trdrd[c] + trdrd[c] + trdrd[c]. MTRX Protein assembly, no gene assigned.
- C04849[e] + C04849[e] + C04849[e] + C04849[e] + C04849[e] + C04849[e] + C04849[e] + C04849[e] + C04849[e] + C04849[e] + C04849[e] + C04849[e] + C04849[e] + C04849[e] + C04849[e] + C04849[e] + C04849[e] + C04849[e] + C04849[e] + C04849[e] + C04849[e] + C04849[e] + C04849[e] + C04849[e] + C04849[e] + C04849[e] + C04849[e] + C04849[e] + C04849[e] + C04849[e] + C04849[e] + C04849[e] + C04849[e] + C04849[e] + C04849[e] + C04849[e] + C04849[e] + C04849[e] → C04849[e] + C04849[e] + C04849[e]. Generic human biomass reaction, no gene assigned.